One subsystem of AGORA2 Ruminococcus bromii L2 63, a genome-scale metabolic model of Ruminococcus bromii L2 63, version 2.01: 4 reactions and 6 genes.

1. Sulfate adenyltransferase, EC 2.7.7.4
   ATP + GTP + H2O + sulfate => 5-adenylyl sulfate(2-) + GDP + phosphate + Diphosphate  (cytosol)
   Genes: 657321.5.peg.2092 and 657321.5.peg.2093

2. AMP,sulfite:(FAD) oxidoreductase, EC 1.8.99.2
   AMP + FAD + 2 H+ + Sulfite <=> 5-adenylyl sulfate(2-) + FADH2  (cytosol)
   Genes: 657321.5.peg.2090 and 657321.5.peg.2091

3. sulfite reductase (NADPH2), EC 1.8.2.2
   3 H2O + Hydrogen sulfide + 3 NADP+ <=> 5 H+ + 3 NADPH + Sulfite  (cytosol)

4. Thioredoxin reductase (EC 1.8.1.9)
   H+ + NADPH + Oxidized thioredoxin <=> NADP+ + Reduced thioredoxin  (cytosol)
   Genes: 657321.5.peg.1858 or 657321.5.peg.2089

Subsystem: Sulfur metabolism